AGORA2 Campylobacter coli 90 3: Pyruvate metabolism
Organism: Campylobacter coli 90 3
15 reactions and 17 genes.

1. aldehyde dehydrogenase (aminoacetaldehyde, nad[c]), EC 1.2.1.3
   Aminoacetaldehyde + H2O + NAD+ ⇌ Glycine + 2 H+ + NADH  (cytosol)
   Genes: aldA [WP_002779469.1]
   MetaNetX MNXR27865

2. Acetyl-CoA:carbon-dioxide ligase (ADP-forming), EC 6.4.1.2
   Acetyl-CoA + Carboxybiotin-carboxyl-carrier protein → Holocarboxylase (biotin covalent bound to Lys residue of apoC) + Malonyl-CoA  (cytosol)
   Genes: CCO10_RS00270 and CCO10_RS01915
   MetaNetX MNXR48676

3. acetate kinase, EC 2.7.2.1
   Acetate + ATP ⇌ Acetyl phosphate + ADP  (cytosol)
   Genes: FOC43_RS04170 [WP_002781587.1] or CCO10_RS03275
   MetaNetX MNXR390

4. phosphotransacetylase, EC 2.3.1.8
   Acetyl-CoA + phosphate ⇌ Acetyl phosphate + CoA  (cytosol)
   Genes: WP_002784232.1 or CCO10_RS03270
   MetaNetX MNXR4502

5. (R)-Acetoin racemase
   (R)-Acetoin ⇌ (S)-Acetoin  (cytosol)
   Genes: CCO10_RS06110 or rpe [WP_002783571.1]

6. (S)-alpha-hydroxyglutarate dehydrogenase
   NAD+ + (S)-2-Hydroxyglutarate ⇌ 2-Oxoglutarate + H+ + NADH  (cytosol)
   Genes: serA [WP_002781748.1]

7. alcohol dehydrogenase (glycerol), EC 1.1.1.1
   D-Glyceraldehyde + H+ + NADH ⇌ Glycerol + NAD+  (cytosol)
   Genes: WP_002784943.1 or CCO10_RS03590
   MetaNetX MNXR68334

8. Lactaldehyde Dehydrogenase, EC 1.2.1.22
   H2O + (S)-lactaldehyde + NAD+ → 2 H+ + L-lactate + NADH  (cytosol)
   Genes: CCO10_RS08855
   Rhea 14280; KEGG R01446; MetaNetX MNXR101018

9. L-Lactate dehydrogenase, irreversible
   2 Ferricytochrome c + L-lactate → 2 Ferrocytochrome C + 2 H+ + Pyruvate  (cytosol)
   Genes: CCO10_RS08565

10. 2-aceto-2-hydroxybutanoate synthase, EC 2.2.1.6
   2-Oxobutanoate + H+ + Pyruvate → (S)-2-Aceto-2-hydroxybutanoate + CO2  (cytosol)
   Genes: FOC43_RS01170 [WP_002777609.1]
   MetaNetX MNXR76182

11. D-Lactate Dehydrogenase, EC 1.1.1.28
   D-lactate + NAD+ ⇌ H+ + NADH + Pyruvate  (cytosol)
   Rhea 16372; KEGG R00704; MetaNetX MNXR101037

12. Pyruvate-flavodoxin oxidoreductase (EC 1.2.7.-), EC 1.2.7.1
   Acetyl-CoA + CO2 + Reduced ferredoxin ⇌ CoA + Oxidized ferredoxin + H+ + Pyruvate  (cytosol)
   Genes: CCO10_RS03970
   MetaNetX MNXR84837

13. L-Lactate dehydrogenase (ubiquinone), EC 1.1.2.3
   L-lactate + Ubiquinone-8 → Pyruvate + Ubiquinol-8  (cytosol)
   Genes: CCO10_RS08565
   MetaNetX MNXR55668

14. L-Lactate dehydrogenase (menaquinone), EC 1.1.2.3
   L-lactate + Menaquinone 8 → Menaquinol 8 + Pyruvate  (cytosol)
   Genes: CCO10_RS08565
   MetaNetX MNXR69304

15. Malic Enzyme (NADP), EC 1.1.1.40
   L-malate + NADP+ → CO2 + NADPH + Pyruvate  (cytosol)
   Genes: CCO10_RS05310
   Rhea 18256; KEGG R00216; MetaNetX MNXR101443